One subsystem of EMBL GEMs Streptomyces rubidus CGMCC 4 2026, a genome-scale metabolic model of Streptomyces rubidus CGMCC 4 2026: 4 reactions and 4 genes.
The model file names no subsystems; reactions are grouped by the subsystem or pathway that their identifiers have in BiGG, VMH, KEGG or MetaCyc, so a group may be only a fragment of its pathway.

1. DCTP deaminase, EC 3.5.4.13
   CTP + H+ + H2O -> Ammonium + UTP  (cytosol)
   Genes: WP_069467576.1

2. ITP:cytidine 5'-phosphotransferase, EC 2.7.1.48
   Cytidine + ITP -> CMP + H+ + IDP  (cytosol)
   Genes: WP_069462108.1 or WP_079138415.1

3. Thymidylate synthase (FAD dependent), EC 2.1.1.148
   DUMP + H+ + 5,10-Methylenetetrahydrofolate + NADPH -> DTMP + NADP+ + 5,6,7,8-Tetrahydrofolate  (cytosol)
   Genes: WP_079138167.1

4. Uridine kinase (ITP:Uridine), EC 2.7.1.48
   ITP + Uridine -> H+ + IDP + UMP  (cytosol)
   Genes: WP_069462108.1 or WP_079138415.1

Genes: WP_069467576.1, WP_069462108.1, WP_079138415.1, WP_079138167.1

Subsystem: Pyrimidine metabolism